Pathway: Lipopolysaccharide biosynthesis - Pseudomonas chlororaphis subsp. piscium
KEGG pathway pchp00540
Organism: Pseudomonas chlororaphis subsp. piscium (Prokaryotes > Bacteria > other Gammaproteobacteria > Pseudomonas)
The steps and any description are KEGG's general ones. This genome's genes are matched to them by orthology.
Class: Metabolism > Glycan biosynthesis and metabolism

Lipopolysaccharide (LPS) is the major component of the outer membrane of Gram-negative bacteria consisting of three domains: a hydrophobic anchor called lipid A, a non-repeating core oligosaccharide (OS) and a repetitive glycan polymer called O-antigen or O-polysaccharide (O-PS). The enzymes for the biosynthesis of lipid A are well conserved among Gram-negative bacterial species. The core OS connecting lipid A with O-antigen is divided into inner and outer parts. Five core types, K-12 and R1-R4, are identified in Escherichia coli, with the common inner part composed of Kdo (ketodeoxyoctulosonic acid) and Hep (heptose) residues and the outer part made of various sugar residues. O-antigen is the most variable part used for serotyping of pathogenic Escherichia coli, where about 170 types are known. All three domains are involved in toxicity, pathogenicity, antimicrobial resistance and other activities.

KDO2-lipid A biosynthesis, Raetz pathway, LpxL-LpxM type (module M00060, partly present):
1. UDP-N-acetyl-alpha-D-glucosamine => UDP-3-O-(3-hydroxytetradecanoyl)-N-acetylglucosamine. (3R)-3-Hydroxytetradecanoyl-[acyl-carrier protein] + UDP-N-acetyl-alpha-D-glucosamine <=> Acyl-carrier protein + UDP-3-O-(3-hydroxytetradecanoyl)-N-acetylglucosamine (R04567, EC 2.3.1.129). Catalysed by UDP-N-acetylglucosamine acyltransferase: C4K32_1258.
2. UDP-3-O-(3-hydroxytetradecanoyl)-N-acetylglucosamine => UDP-3-O-(3-hydroxytetradecanoyl)-D-glucosamine. UDP-3-O-(3-hydroxytetradecanoyl)-N-acetylglucosamine + H2O <=> UDP-3-O-(3-hydroxytetradecanoyl)-D-glucosamine + Acetate (R04587, EC 3.5.1.108). Catalysed by UDP-3-O-[3-hydroxymyristoyl] N-acetylglucosamine deacetylase: C4K32_5144.
3. UDP-3-O-(3-hydroxytetradecanoyl)-D-glucosamine => UDP-2,3-bis(3-hydroxytetradecanoyl)glucosamine. UDP-3-O-(3-hydroxytetradecanoyl)-D-glucosamine + (3R)-3-Hydroxytetradecanoyl-[acyl-carrier protein] <=> UDP-2,3-bis(3-hydroxytetradecanoyl)glucosamine + Acyl-carrier protein (R04550, EC 2.3.1.191). Catalysed by UDP-3-O-[3-hydroxymyristoyl] glucosamine N-acyltransferase: C4K32_1256.
4. UDP-2,3-bis(3-hydroxytetradecanoyl)glucosamine => Lipid X. UDP-2,3-bis(3-hydroxytetradecanoyl)glucosamine + H2O <=> UMP + Lipid X (R04549, EC 3.6.1.54). Catalysed by UDP-2,3-diacylglucosamine hydrolase: C4K32_4010.
5. UDP-2,3-bis(3-hydroxytetradecanoyl)glucosamine + Lipid X => Lipid A disaccharide. UDP-2,3-bis(3-hydroxytetradecanoyl)glucosamine + Lipid X <=> UDP + Lipid A disaccharide (R04606, EC 2.4.1.182). Catalysed by lipid-A-disaccharide synthase: C4K32_1259.
6. Lipid A disaccharide => 2,3,2'3'-Tetrakis(3-hydroxytetradecanoyl)-D-glucosaminyl-1,6-beta-D-glucosamine 1,4'-bisphosphate. ATP + Lipid A disaccharide <=> ADP + 2,3,2'3'-Tetrakis(3-hydroxytetradecanoyl)-D-glucosaminyl-1,6-beta-D-glucosamine 1,4'-bisphosphate (R04657, EC 2.7.1.130). Catalysed by tetraacyldisaccharide 4'-kinase: C4K32_1863.
7. 2,3,2'3'-Tetrakis(3-hydroxytetradecanoyl)-D-glucosaminyl-1,6-beta-D-glucosamine 1,4'-bisphosphate => 3-Deoxy-D-manno-octulosonyl-lipid IV(A). 2,3,2'3'-Tetrakis(3-hydroxytetradecanoyl)-D-glucosaminyl-1,6-beta-D-glucosamine 1,4'-bisphosphate + CMP-3-deoxy-D-manno-octulosonate <=> 3-Deoxy-D-manno-octulosonyl-lipid IV(A) + CMP (R04658, EC 2.4.99.12). Catalysed by 3-deoxy-D-manno-octulosonic-acid transferase: C4K32_0543.
8. 3-Deoxy-D-manno-octulosonyl-lipid IV(A) => KDO2-lipid IVA. 3-Deoxy-D-manno-octulosonyl-lipid IV(A) + CMP-3-deoxy-D-manno-octulosonate <=> KDO2-lipid IVA + CMP (R05074, EC 2.4.99.13). Catalysed by 3-deoxy-D-manno-octulosonic-acid transferase: C4K32_0543.
9. KDO2-lipid IVA => Lauroyl-KDO2-lipid IV(A). Dodecanoyl-[acyl-carrier protein] + KDO2-lipid IVA <=> Lauroyl-KDO2-lipid IV(A) + Acyl-carrier protein (R05146, EC 2.3.1.241). Catalysed by Kdo2-lipid IVA lauroyltransferase/acyltransferase: C4K32_0015, C4K32_4555.
10. Lauroyl-KDO2-lipid IV(A) => KDO2-lipid A. Reaction R05075. No gene is listed for this step.

Further reactions:
* 1-Dephospho-KDO2-lipid A => 1-PEtN-KDO2-lipid A. Phosphatidylethanolamine + 1-Dephospho-KDO2-lipid A <=> Diacylglycerol + 1-PEtN-KDO2-lipid A (R12202, EC 2.7.8.43). Catalysed by lipid A ethanolaminephosphotransferase: C4K32_1555, C4K32_3850.
* Undecaprenyl phosphate alpha-L-Ara4N + 2,3,2'3'-Tetrakis(3-hydroxytetradecanoyl)-D-glucosaminyl-1,6-beta-D-glucosamine 1,4'-bisphosphate => Lipid IIA. Undecaprenyl phosphate alpha-L-Ara4N + 2,3,2'3'-Tetrakis(3-hydroxytetradecanoyl)-D-glucosaminyl-1,6-beta-D-glucosamine 1,4'-bisphosphate <=> Lipid IIA + di-trans,poly-cis-Undecaprenyl phosphate (R09773, EC 2.4.2.43). Catalysed by 4-amino-4-deoxy-L-arabinose transferase: C4K32_3094.
* Lipid IVB => Deacyl-lipid IVB. Lipid IVB + H2O <=> Deacyl-lipid IVB + (R)-3-Hydroxymyristic acid (R12198, EC 3.1.1.-). Catalysed by lipid A 3-O-deacylase: C4K32_5220.
* Undecaprenyl phosphate alpha-L-Ara4N + Lipid IVB => Lipid IIB. Undecaprenyl phosphate alpha-L-Ara4N + Lipid IVB <=> Lipid IIB + di-trans,poly-cis-Undecaprenyl phosphate (R12207, EC 2.4.2.43). Catalysed by 4-amino-4-deoxy-L-arabinose transferase: C4K32_3094.
* 2,3,2'3'-Tetrakis(3-hydroxytetradecanoyl)-D-glucosaminyl-1,6-beta-D-glucosamine 1,4'-bisphosphate => Deacyl-lipid IVA. 2,3,2'3'-Tetrakis(3-hydroxytetradecanoyl)-D-glucosaminyl-1,6-beta-D-glucosamine 1,4'-bisphosphate + H2O <=> Deacyl-lipid IVA + (R)-3-Hydroxymyristic acid (R12199, EC 3.1.1.-). Catalysed by lipid A 3-O-deacylase: C4K32_5220.
* Undecaprenyl phosphate alpha-L-Ara4N + KDO2-lipid A => alpha-Kdo-(2->4)-alpha-Kdo-(2->6)-[4-P-L-Ara4N]-lipid A. KDO2-lipid A + Undecaprenyl phosphate alpha-L-Ara4N <=> alpha-Kdo-(2->4)-alpha-Kdo-(2->6)-[4-P-L-Ara4N]-lipid A + di-trans,poly-cis-Undecaprenyl phosphate (R09781, EC 2.4.2.43). Catalysed by 4-amino-4-deoxy-L-arabinose transferase: C4K32_3094.
* KDO2-lipid A => KDO2-lipid A 1-(2-aminoethyl diphosphate). Phosphatidylethanolamine + KDO2-lipid A <=> Diacylglycerol + KDO2-lipid A 1-(2-aminoethyl diphosphate) (R11555, EC 2.7.8.43). Catalysed by lipid A ethanolaminephosphotransferase: C4K32_1555, C4K32_3850.
* KDO2-lipid A 1-(2-aminoethyl diphosphate) => KDO2-lipid A 1,4'-bis(2-aminoethyl diphosphate). Phosphatidylethanolamine + KDO2-lipid A 1-(2-aminoethyl diphosphate) <=> Diacylglycerol + KDO2-lipid A 1,4'-bis(2-aminoethyl diphosphate) (R11557, EC 2.7.8.43). Catalysed by lipid A ethanolaminephosphotransferase: C4K32_1555, C4K32_3850.
* KDO2-lipid A => (S)-2-Hydroxymyristate-modified lipid A. KDO2-lipid A + 2-Oxoglutarate + Oxygen <=> (S)-2-Hydroxymyristate-modified lipid A + Succinate + CO2 (R12210, EC 1.14.11.-). Catalysed by beta-hydroxylase: C4K32_1582, C4K32_3015.
* Octadecanoyl-[acyl-carrier protein] + H. pylori KDO2-lipid IVA <=> Stearoyl-KDO2-lipid IVA + Acyl-carrier protein (R12193, EC 2.3.1.-). Catalysed by Kdo2-lipid IVA lauroyltransferase/acyltransferase: C4K32_0015, C4K32_4555.
* 3-Deoxy-D-manno-octulosonyl-lipid IV(A) + CMP-3-deoxy-D-manno-octulosonate <=> Di[3-deoxy-D-manno-octulosonyl]-lipid IV(A) + CMP (R06285, EC 2.4.99.13). Catalysed by 3-deoxy-D-manno-octulosonic-acid transferase: C4K32_0543.

Other genes on the map:
* C4K32_0517: lipopolysaccharide heptosyltransferase II [K02843; EC 2.4.99.24]
* C4K32_0518: lipopolysaccharide heptosyltransferase I [K02841; EC 2.4.99.23]
* C4K32_0519: UDP-glucose:(heptosyl)LPS alpha-1,3-glucosyltransferase [K02844; EC 2.4.1.-]
* C4K32_0520: lipopolysaccharide core heptose(I) kinase [K02848; EC 2.7.1.235]
* C4K32_2973: heptose-I-phosphate ethanolaminephosphotransferase [K19353; EC 2.7.8.-]

Compounds on the reference map, across all species:
UDP-N-acetyl-alpha-D-glucosamine; Acyl-carrier protein; 3-Deoxy-D-manno-octulosonate; Octadecanoyl-[acyl-carrier protein]; CMP-3-deoxy-D-manno-octulosonate; UDP-2,3-bis(3-hydroxytetradecanoyl)glucosamine; UDP-3-O-(3-hydroxytetradecanoyl)-N-acetylglucosamine; Lipid X; 2,3,2'3'-Tetrakis(3-hydroxytetradecanoyl)-D-glucosaminyl-1,6-beta-D-glucosamine 1,4'-bisphosphate; Lipid A disaccharide; Dodecanoyl-[acyl-carrier protein]; Tetradecanoyl-[acp]; UDP-3-O-(3-hydroxytetradecanoyl)-D-glucosamine; 3-Deoxy-D-manno-octulosonyl-lipid IV(A); KDO2-lipid IVA; KDO2-lipid A; Lauroyl-KDO2-lipid IV(A); ADP-L-glycero-beta-D-manno-heptose; Undecaprenyl phosphate alpha-L-Ara4N; 4-O-Phospho-alpha-Kdo-(2->6)-lipid IVA; Lipid IIA; alpha-Kdo-(2->4)-alpha-Kdo-(2->6)-[4-P-L-Ara4N]-lipid A; (9Z)-Hexadec-9-enoyl-KDO2-lipid IV(A); KDO2-lipid A 1-diphosphate; PEtN-KDO2-lipid A; KDO2-lipid A 1-(2-aminoethyl diphosphate); KDO2-lipid A 1,4'-bis(2-aminoethyl diphosphate); Lipid IVB; Deacyl-lipid IVB; Deacyl-lipid IVA; H. pylori KDO2-lipid A; Palmitoleoyl-myristoyl-KDO2-lipid A; 3'-O-Deacylated KDO2-lipid A; C16-KDO2-lipid A; 1-Dephospho-KDO2-lipid A; 1-PEtN-KDO2-lipid A; 1-PEtN-KDO-lipid A; 4'-Dephosphorylated 1-PEtN-KDO-lipid A; H. pylori KDO-lipid A; Stearoyl-KDO2-lipid IVA; Lipid IIB; (S)-2-Hydroxymyristate-modified lipid A; H. pylori KDO2-lipid IVA

Related pathways:
* Amino sugar and nucleotide sugar metabolism; Biosynthesis of various nucleotide sugars
